One subsystem of The Consensus Genome-Scale Metabolic Model of Yeast (hongzhonglu/digital_cell_course), a genome-scale metabolic model of Saccharomyces cerevisiae S288C: 10 reactions and 9 genes.

- acetoacetyl-CoA + acetyl-CoA + H2O → 3-hydroxy-3-methylglutaryl-CoA + CoA + H+ in the cytoplasm. hydroxymethylglutaryl CoA synthase (EC 2.3.3.10), encoded by ERG13. alternative MetaNetX ID MNXR100660 (PR #220)
- 3-hydroxy-3-methylglutaryl-CoA + 2 H+ + 2 NADPH → (R)-mevalonate + CoA + 2 NADP(+) in the cytoplasm. hydroxymethylglutaryl CoA reductase (EC 1.1.1.34), encoded by HMG2 or HMG1. alternative MetaNetX ID MNXR100659 (PR #220)
- (R)-mevalonate + ATP → (R)-5-phosphomevalonic acid + ADP + H+ in the cytoplasm. mevalonate kinase (atp) (EC 2.7.1.36), encoded by ERG12.
- (R)-5-phosphomevalonic acid + ATP → (R)-5-diphosphomevalonic acid + ADP in the cytoplasm. phosphomevalonate kinase (EC 2.7.4.2), encoded by ERG8.
- (R)-5-diphosphomevalonic acid + ATP → ADP + CO2 + isopentenyl diphosphate + phosphate in the cytoplasm. mevalonate pyrophoshate decarboxylase (EC 4.1.1.33), encoded by MVD1.
- isopentenyl diphosphate + prenyl diphosphate(3-) → diphosphate + geranyl diphosphate in the cytoplasm. dimethylallyltranstransferase (EC 2.5.1.1, 2.5.1.10), encoded by ERG20.
- geranyl diphosphate + isopentenyl diphosphate → farnesyl diphosphate + diphosphate in the cytoplasm. geranyltranstransferase (EC 2.5.1.1, 2.5.1.10), encoded by ERG20.
- isopentenyl diphosphate ⇌ prenyl diphosphate(3-) in the cytoplasm. isopentenyl-diphosphate D-isomerase (EC 5.3.3.2), encoded by IDI1.
- acetoacetyl-CoA + acetyl-CoA + H2O → 3-hydroxy-3-methylglutaryl-CoA + CoA + H+ in the mitochondrion. hydroxymethylglutaryl CoA synthase (EC 2.3.3.10), encoded by ERG13.
- isopentenyl diphosphate + pentaprenyl diphosphate → diphosphate + hexaprenyl diphosphate in the mitochondrion. trans-pentaprenyltranstransferase (EC 2.5.1.-), encoded by COQ1. PMID 2198286.

Subsystem: Terpenoid backbone biosynthesis